Anaplerotic Reactions in an organism or community that the file does not name
Subsystem of SRR9220395.asm1 (Gibbons-Lab/2021_microbiome_course_data), a genome-scale metabolic model of an organism or community that the file does not name. It holds 4 reactions and 3 genes.
The model file names no subsystems; reactions are grouped by the subsystem or pathway that their identifiers have in BiGG, VMH, KEGG or MetaCyc, so a group may be only a fragment of its pathway.

1. Malic enzyme (NAD), EC 1.1.1.38, 1.1.1.39
   L-Malate + NAD+ → CO2 + NADH + Pyruvate  (cytosol)
   Genes: k141_240_11
   Rhea 12653, 12654; KEGG R00214; MetaNetX MNXR101446

2. Malic enzyme (NADP), EC 1.1.1.40
   L-Malate + NADP+ → CO2 + NADPH + Pyruvate  (cytosol)
   Genes: k141_135_7 or k141_240_11
   Rhea 18253, 18254; KEGG R00216; MetaNetX MNXR101443

3. Inorganic diphosphatase, EC 3.6.1.1
   H2O + Diphosphate → H+ + 2 Phosphate  (cytosol)
   Genes: k141_203_35
   Rhea 24576, 24577; KEGG R00004; MetaNetX MNXR100808

4. Inorganic triphosphatase, EC 3.6.1.25
   H2O + Inorganic triphosphate → H+ + Phosphate + Diphosphate  (cytosol)
   Genes: k141_203_35
   Rhea 14157, 14158; KEGG R00138; MetaNetX MNXR103069

Genes: k141_240_11, k141_135_7, k141_203_35